Plant polysaccharide degradation in Prevotella histicola JCM 15637 DNF00424
Subsystem of AGORA2 Prevotella histicola JCM 15637 DNF00424, a genome-scale metabolic model of Prevotella histicola JCM 15637 DNF00424, version 2.01. It holds 3 reactions and 1 gene.
Reactions are grouped by the subsystem they have in other AGORA2 strains.

reaction | equation | compartment | EC | gene rule | PMID
RAFH: raffinose hydrolyzing enzyme | H2O + Raffinose => D-Fructose + Melibiose | cytoplasm | 3.2.1.26 | JCM15637_RS04235 | -
GALS3: a-galactosidase (melibiose) | H2O + Melibiose => D-Galactose + D-glucose | cytoplasm | 3.2.1.22 | - | -
SUCR: sucrose hydrolyzing enzyme | H2O + Sucrose => D-Fructose + D-glucose | cytoplasm | 3.2.1.26 | - | -